# Metabolic pathways - Shewanella japonica (part 6 of 8)
KEGG pathway sja01100
Organism: Shewanella japonica (Prokaryotes > Bacteria > other Gammaproteobacteria > Shewanella)
Genes are placed on KEGG's reference pathway by orthology. The organism may not use every step.

Further reactions
- 8-Amino-7-(carboxyamino)nonanoate <=> Dethiobiotin. 8-Amino-7-(carboxyamino)nonanoate + ATP <=> Dethiobiotin + ADP + Orthophosphate (R12934, EC 6.3.3.3). Catalysed by dethiobiotin synthetase: SJ2017_1683.
- S-Adenosyl-L-methionine <=> S-Adenosyl-L-homocysteine. S-Adenosyl-L-methionine + DNA cytosine <=> S-Adenosyl-L-homocysteine + 5-Methylcytosine in DNA (R04858, EC 2.1.1.37). Catalysed by DNA (cytosine-5)-methyltransferase 1: SJ2017_0351.
- 1D-myo-Inositol 3-phosphate <=> myo-Inositol. 1D-myo-Inositol 3-phosphate + H2O <=> myo-Inositol + Orthophosphate (R01187, EC 3.1.3.25). Catalysed by myo-inositol-1(or 4)-monophosphatase: SJ2017_2588.
- (S)-Malate <=> Pyruvate + CO2. (S)-Malate + NADP+ <=> Pyruvate + CO2 + NADPH + H+ (R00216, EC 1.1.1.40). Catalysed by malate dehydrogenase (oxaloacetate-decarboxylating)(NADP+): SJ2017_0433.
- sn-Glycerol 3-phosphate <=> 1-Acyl-sn-glycerol 3-phosphate. sn-Glycerol 3-phosphate + Acyl-CoA <=> 1-Acyl-sn-glycerol 3-phosphate + CoA (R00851, EC 2.3.1.15). Catalysed by glycerol-3-phosphate O-acyltransferase: SJ2017_0198.
- 1-Acyl-sn-glycerol 3-phosphate <=> Phosphatidate. Phosphatidate + CoA <=> 1-Acyl-sn-glycerol 3-phosphate + Acyl-CoA (R02241, EC 2.3.1.51). Catalysed by 1-acyl-sn-glycerol-3-phosphate acyltransferase: SJ2017_0662.
- (S)-1-Pyrroline-5-carboxylate <=> L-Proline. L-Proline + NAD+ <=> (S)-1-Pyrroline-5-carboxylate + NADH + H+ (R01248, EC 1.5.1.2). Catalysed by pyrroline-5-carboxylate reductase: SJ2017_1318.
- D-glycero-alpha-D-manno-Heptose 1,7-bisphosphate <=> D-glycero-alpha-D-manno-Heptose 1-phosphate. D-glycero-alpha-D-manno-Heptose 1,7-bisphosphate + H2O <=> D-glycero-alpha-D-manno-Heptose 1-phosphate + Orthophosphate (R09771, EC 3.1.3.83). Catalysed by D-glycero-D-manno-heptose 1,7-bisphosphate phosphatase: SJ2017_2533.
- 3-(Methylthio)propanoyl-CoA <=> 3-(Methylthio)acryloyl-CoA. 3-(Methylthio)propanoyl-CoA + Acceptor <=> 3-(Methylthio)acryloyl-CoA + Reduced acceptor (R11130, EC 1.3.99.41). Catalysed by 3-(methylsulfanyl)propanoyl-CoA dehydrogenase: SJ2017_2112, SJ2017_2851.
- dTDP-4-oxo-6-deoxy-D-glucose <=> dTDP-4-amino-4,6-dideoxy-D-galactose. dTDP-4-amino-4,6-dideoxy-D-galactose + 2-Oxoglutarate <=> dTDP-4-oxo-6-deoxy-D-glucose + L-Glutamate (R04438, EC 2.6.1.59). Catalysed by dTDP-4-amino-4,6-dideoxygalactose transaminase: SJ2017_1334.
- Prephenate <=> 3-(4-Hydroxyphenyl)pyruvate. Prephenate + NAD+ <=> 3-(4-Hydroxyphenyl)pyruvate + CO2 + NADH + H+ (R01728, EC 1.3.1.12). Catalysed by chorismate mutase / prephenate dehydrogenase: SJ2017_1249.
- Succinate semialdehyde <=> Succinate. Succinate semialdehyde + NAD+ + H2O <=> Succinate + NADH + H+ (R00713, EC 1.2.1.16). Catalysed by succinate-semialdehyde dehydrogenase / glutarate-semialdehyde dehydrogenase: SJ2017_1177, SJ2017_1938.
- Succinate semialdehyde <=> Succinate. Succinate semialdehyde + NADP+ + H2O <=> Succinate + NADPH + H+ (R00714, EC 1.2.1.16, 1.2.1.79). Catalysed by succinate-semialdehyde dehydrogenase / glutarate-semialdehyde dehydrogenase: SJ2017_1177, SJ2017_1938.
- Prephenate <=> L-Arogenate. Oxaloacetate + L-Arogenate <=> L-Aspartate + Prephenate (R01731, EC 2.6.1.57). Catalysed by aromatic-amino-acid transaminase: SJ2017_2045.
- alpha-D-Glucose 6-phosphate <=> D-Glucose 1-phosphate. D-Glucose 1-phosphate <=> alpha-D-Glucose 6-phosphate (R00959, EC 5.4.2.2). Catalysed by phosphoglucomutase: SJ2017_1989.
- L-Ornithine <=> D-Ornithine (R00672, EC 5.1.1.10, 5.1.1.12). Catalysed by ornithine racemase: SJ2017_1725; amino-acid racemase: SJ2017_2314.
- L-Arogenate <=> L-Phenylalanine. L-Arogenate <=> L-Phenylalanine + H2O + CO2 (R00691, EC 4.2.1.51). Catalysed by chorismate mutase / prephenate dehydratase: SJ2017_1251.
- Thiosulfate <=> Tetrathionate. 2 Thiosulfate + 2 Ferricytochrome c <=> Tetrathionate + 2 Ferrocytochrome c (R00029, EC 1.8.2.2). Catalysed by thiosulfate dehydrogenase: SJ2017_0639.
- UDP-N-acetyl-alpha-D-glucosamine <=> UDP-N-acetyl-D-mannosamine (R00420, EC 5.1.3.14). Catalysed by UDP-N-acetylglucosamine 2-epimerase (non-hydrolysing): SJ2017_0065.
- Hexadecanoic acid <=> Palmitoyl-CoA. ATP + Hexadecanoic acid + CoA <=> AMP + Palmitoyl-CoA + Diphosphate (R01280, EC 6.2.1.3). Catalysed by long-chain-fatty-acid---CoA ligase: SJ2017_0342, SJ2017_1087, SJ2017_2270, SJ2017_4109.
- D-Ribose 5-phosphate <=> 5-Phospho-alpha-D-ribose 1-diphosphate. ATP + D-Ribose 5-phosphate <=> AMP + 5-Phospho-alpha-D-ribose 1-diphosphate (R01049, EC 2.7.6.1). Catalysed by ribose-phosphate pyrophosphokinase: SJ2017_1043.
- 2-Oxoadipate <=> Glutaryl-CoA. 2-Oxoadipate + CoA + NAD+ <=> Glutaryl-CoA + CO2 + NADH + H+ (R01933, EC 1.2.1.-). Catalysed by dihydrolipoyl dehydrogenase: SJ2017_0416; 2-oxoglutarate dehydrogenase E2 component (dihydrolipoamide succinyltransferase): SJ2017_2431.
- Malonyl-[acyl-carrier protein] + Hexadecanoyl-[acp] <=> 3-Oxostearoyl-[acp]. Hexadecanoyl-[acp] + Malonyl-[acyl-carrier protein] <=> 3-Oxostearoyl-[acp] + Acyl-carrier protein + CO2 (R07762, EC 2.3.1.179, 2.3.1.41). Catalysed by 3-oxoacyl-[acyl-carrier-protein] synthase I: SJ2017_0321, SJ2017_2759; 3-oxoacyl-[acyl-carrier-protein] synthase II: SJ2017_0318, SJ2017_1754.
- 3-Oxostearoyl-[acp] <=> (3R)-3-Hydroxyoctadecanoyl-[acyl-carrier protein]. 3-Oxostearoyl-[acp] + NADPH + H+ <=> (3R)-3-Hydroxyoctadecanoyl-[acyl-carrier protein] + NADP+ (R07763, EC 1.1.1.100). Catalysed by 3-oxoacyl-[acyl-carrier protein] reductase: SJ2017_0319, SJ2017_1487, SJ2017_1752.
- (3R)-3-Hydroxyoctadecanoyl-[acyl-carrier protein] <=> (2E)-Octadecenoyl-[acp]. (3R)-3-Hydroxyoctadecanoyl-[acyl-carrier protein] <=> (2E)-Octadecenoyl-[acp] + H2O (R07764, EC 2.3.1.-, 4.2.1.-). Catalysed by 3-hydroxyacyl-[acyl-carrier-protein] dehydratase: SJ2017_1412.
- Retinol <=> Retinal. Retinol + NAD+ <=> Retinal + NADH + H+ (R02124, EC 1.1.1.1). Catalysed by S-(hydroxymethyl)glutathione dehydrogenase / alcohol dehydrogenase: SJ2017_4194.
- CoA <=> Acyl-carrier protein. CoA + Apo-[acyl-carrier protein] <=> Adenosine 3',5'-bisphosphate + Acyl-carrier protein (R01625, EC 2.7.8.7, 2.7.8.-). Catalysed by holo-[acyl-carrier protein] synthase: SJ2017_1239; 4'-phosphopantetheinyl transferase: SJ2017_1378.
- Acyl-carrier protein <=> Pantetheine 4'-phosphate. Acyl-carrier protein + H2O <=> Pantetheine 4'-phosphate + Apo-[acyl-carrier protein] (R01623, EC 3.1.4.14). Catalysed by acyl carrier protein phosphodiesterase: SJ2017_2803.
- Pantetheine 4'-phosphate <=> Dephospho-CoA. Dephospho-CoA + H2O <=> Pantetheine 4'-phosphate + AMP (R03036, EC 3.6.1.9). Catalysed by nucleoside triphosphate diphosphatase: SJ2017_3109.
- Acetoacetyl-CoA <=> Acetoacetate. Succinyl-CoA + Acetoacetate <=> Succinate + Acetoacetyl-CoA (R00410, EC 2.8.3.5). Catalysed by 3-oxoacid CoA-transferase subunit A: SJ2017_2836; 3-oxoacid CoA-transferase subunit B: SJ2017_2837.
- (S)-3-Hydroxybutanoyl-CoA <=> (R)-3-Hydroxybutanoyl-CoA (R03276, EC 5.1.2.3). Catalysed by 3-hydroxyacyl-CoA dehydrogenase / enoyl-CoA hydratase / 3-hydroxybutyryl-CoA epimerase: SJ2017_2774; 3-hydroxyacyl-CoA dehydrogenase / enoyl-CoA hydratase / 3-hydroxybutyryl-CoA epimerase / enoyl-CoA isomerase: SJ2017_0013.
- Crotonoyl-CoA <=> Butanoyl-CoA. Butanoyl-CoA + NAD+ <=> Crotonoyl-CoA + NADH + H+ (R01171, EC 1.3.1.44). Catalysed by enoyl-[acyl-carrier protein] reductase / trans-2-enoyl-CoA reductase (NAD+): SJ2017_1585.
- Propanoyl-CoA <=> Propanoyl phosphate. Propanoyl-CoA + Orthophosphate <=> Propanoyl phosphate + CoA (R00921, EC 2.3.1.8). Catalysed by phosphate acetyltransferase: SJ2017_2637.
- Propanoyl-CoA <=> 2-Methylacetoacetyl-CoA. Propanoyl-CoA + Acetyl-CoA <=> CoA + 2-Methylacetoacetyl-CoA (R00927, EC 2.3.1.16). Catalysed by acetyl-CoA acyltransferase: SJ2017_0012, SJ2017_2775.
- Propanoyl-CoA <=> Enzyme N6-(S-propyldihydrolipoyl)lysine. Propanoyl-CoA + Enzyme N6-(dihydrolipoyl)lysine <=> CoA + Enzyme N6-(S-propyldihydrolipoyl)lysine (R10998, EC 2.3.1.168). Catalysed by 2-oxoisovalerate dehydrogenase E2 component (dihydrolipoyl transacylase): SJ2017_2038.
- 2,5-Dichloro-4-oxohex-2-enedioate <=> 2,5-Dichloro-carboxymethylenebut-2-en-4-olide. 2,5-Dichloro-carboxymethylenebut-2-en-4-olide + H2O <=> 2,5-Dichloro-4-oxohex-2-enedioate (R06835, EC 3.1.1.45). Catalysed by carboxymethylenebutenolidase: SJ2017_0690, SJ2017_2749.
- Succinate <=> Fumarate. Succinate + 2 Ferricytochrome c <=> Fumarate + 2 Ferrocytochrome c (R13137, EC 1.3.2.4). Catalysed by fumarate reductase (cytochrome): SJ2017_0503.
- L-Glutamate <=> L-Glutamine. L-Glutamine + H2O <=> L-Glutamate + Ammonia (R00256, EC 3.5.1.2, 6.3.5.5). Catalysed by glutaminase: SJ2017_1310; carbamoyl-phosphate synthase large subunit: SJ2017_3173; carbamoyl-phosphate synthase small subunit: SJ2017_3174.
- L-Glutamate <=> D-Glutamate (R00260, EC 5.1.1.3). Catalysed by glutamate racemase: SJ2017_4017.
- 2-Oxoglutarate <=> L-Glutamate. 2 L-Glutamate + NADP+ <=> L-Glutamine + 2-Oxoglutarate + NADPH + H+ (R00114, EC 1.4.1.13). Catalysed by glutamate synthase (NADPH) large chain: SJ2017_1212; glutamate synthase (NADPH) small chain: SJ2017_1211.
- L-Glutamate <=> (S)-1-Pyrroline-5-carboxylate. (S)-1-Pyrroline-5-carboxylate + NAD+ + 2 H2O <=> L-Glutamate + NADH + H+ (R00707, EC 1.2.1.88). Catalysed by RHH-type transcriptional regulator, proline utilization regulon repressor / proline dehydrogenase / delta 1-pyrroline-5-carboxylate dehydrogenase: SJ2017_0742.
- 2-Oxoglutarate <=> L-Glutamate. L-Glutamate + NAD+ + H2O <=> 2-Oxoglutarate + Ammonia + NADH + H+ (R00243, EC 1.4.1.2). Catalysed by glutamate dehydrogenase: SJ2017_1806.
- (4R)-4-Hydroxy-2-oxoglutarate <=> L-erythro-4-Hydroxyglutamate. L-erythro-4-Hydroxyglutamate + 2-Oxoglutarate <=> (4R)-4-Hydroxy-2-oxoglutarate + L-Glutamate (R05052, EC 2.6.1.1). Catalysed by aspartate aminotransferase: SJ2017_2123.
- L-erythro-4-Hydroxyglutamate <=> L-1-Pyrroline-3-hydroxy-5-carboxylate. L-1-Pyrroline-3-hydroxy-5-carboxylate + NAD+ + 2 H2O <=> L-erythro-4-Hydroxyglutamate + NADH + H+ (R04444, EC 1.2.1.88). Catalysed by RHH-type transcriptional regulator, proline utilization regulon repressor / proline dehydrogenase / delta 1-pyrroline-5-carboxylate dehydrogenase: SJ2017_0742.
- L-erythro-4-Hydroxyglutamate <=> L-1-Pyrroline-3-hydroxy-5-carboxylate. L-1-Pyrroline-3-hydroxy-5-carboxylate + NADP+ + 2 H2O <=> L-erythro-4-Hydroxyglutamate + NADPH + H+ (R04445, EC 1.2.1.88). Catalysed by RHH-type transcriptional regulator, proline utilization regulon repressor / proline dehydrogenase / delta 1-pyrroline-5-carboxylate dehydrogenase: SJ2017_0742.
- L-erythro-4-Hydroxyglutamate <=> L-4-Hydroxyglutamate semialdehyde. L-erythro-4-Hydroxyglutamate + NADH + H+ <=> L-4-Hydroxyglutamate semialdehyde + NAD+ + H2O (R05051, EC 1.2.1.88). Catalysed by RHH-type transcriptional regulator, proline utilization regulon repressor / proline dehydrogenase / delta 1-pyrroline-5-carboxylate dehydrogenase: SJ2017_0742.
- L-Serine + Glyoxylate <=> Glycine + Hydroxypyruvate. L-Serine + Pyruvate <=> Hydroxypyruvate + L-Alanine (R00585, EC 2.6.1.51). Catalysed by alanine-glyoxylate transaminase / serine-glyoxylate transaminase / serine-pyruvate transaminase: SJ2017_3809.
- Glycolaldehyde <=> Glycolate. Glycolaldehyde + NAD+ + H2O <=> Glycolate + NADH + H+ (R01333, EC 1.2.1.21). Catalysed by lactaldehyde dehydrogenase / glycolaldehyde dehydrogenase: SJ2017_2086.
- Pyridoxine <=> Pyridoxine phosphate. ATP + Pyridoxine <=> ADP + Pyridoxine phosphate (R01909, EC 2.7.1.35). Catalysed by pyridoxine kinase: SJ2017_0933.
- Glycine <=> L-2-Amino-3-oxobutanoic acid. Acetyl-CoA + Glycine <=> CoA + L-2-Amino-3-oxobutanoic acid (R00371, EC 2.3.1.29). Catalysed by glycine C-acetyltransferase: SJ2017_0054.
- Glycine <=> L-Threonine. L-Threonine <=> Glycine + Acetaldehyde (R00751, EC 4.1.2.48). Catalysed by threonine aldolase: SJ2017_2904.
- L-Threonine <=> L-2-Amino-3-oxobutanoic acid. L-Threonine + NAD+ <=> L-2-Amino-3-oxobutanoic acid + NADH + H+ (R01465, EC 1.1.1.103). Catalysed by threonine 3-dehydrogenase: SJ2017_0053.
- Ammonia <=> Hydroxylamine. Ammonia + NAD+ + H2O <=> Hydroxylamine + NADH + H+ (R00143, EC 1.7.99.1). Catalysed by hydroxylamine reductase: SJ2017_0573.
- L-Aspartate <=> D-Aspartate (R00491, EC 5.1.1.13). Catalysed by aspartate racemase: SJ2017_2467.
- Acetate <=> Acetyl adenylate. ATP + Acetate <=> Diphosphate + Acetyl adenylate (R00316, EC 6.2.1.1). Catalysed by acetyl-CoA synthetase: SJ2017_1674.
- Acetyl adenylate <=> Acetyl-CoA. Acetyl adenylate + CoA <=> AMP + Acetyl-CoA (R00236, EC 6.2.1.1). Catalysed by acetyl-CoA synthetase: SJ2017_1674.
- Methylglyoxal <=> Pyruvate. Methylglyoxal + NAD+ + H2O <=> Pyruvate + NADH + H+ (R00203, EC 1.2.1.22). Catalysed by lactaldehyde dehydrogenase / glycolaldehyde dehydrogenase: SJ2017_2086.
- Pyruvate <=> Acetyl-CoA. Pyruvate + CoA + NAD+ <=> Acetyl-CoA + CO2 + NADH + H+ (R00209, EC 1.2.1.104). Catalysed by pyruvate dehydrogenase E1 component: SJ2017_0414; dihydrolipoyl dehydrogenase: SJ2017_0416; pyruvate dehydrogenase E2 component (dihydrolipoyllysine-residue acetyltransferase): SJ2017_0415.
- Pyruvate <=> Acetyl-CoA. Acetyl-CoA + Formate <=> CoA + Pyruvate (R00212, EC 2.3.1.54). Catalysed by formate C-acetyltransferase: SJ2017_2633.
- Pyruvate <=> (R)-Lactate. (R)-Lactate + NAD+ <=> Pyruvate + NADH + H+ (R00704, EC 1.1.1.28). Catalysed by D-lactate dehydrogenase: SJ2017_0689.
- Pyruvate <=> L-Cysteine. L-Cysteine + H2O <=> Hydrogen sulfide + Pyruvate + Ammonia (R00782, EC 4.4.1.13). Catalysed by cysteine-S-conjugate beta-lyase: SJ2017_1727; cysteine-S-conjugate beta-lyase: SJ2017_2638.
- L-Cystine <=> Thiocysteine. L-Cystine + H2O <=> Pyruvate + Ammonia + Thiocysteine (R02408, EC 4.4.1.13). Catalysed by cysteine-S-conjugate beta-lyase: SJ2017_1727; cysteine-S-conjugate beta-lyase: SJ2017_2638.
- L-Cysteate <=> 3-Sulfopyruvate. L-Cysteate + 2-Oxoglutarate <=> 3-Sulfopyruvate + L-Glutamate (R02433, EC 2.6.1.1). Catalysed by aspartate aminotransferase: SJ2017_2123.
- D-Alanine <=> D-Alanyl-D-alanine. ATP + 2 D-Alanine <=> ADP + Orthophosphate + D-Alanyl-D-alanine (R01150, EC 6.3.2.4). Catalysed by D-alanine-D-alanine ligase: SJ2017_1623.
- Pyruvate <=> Mercaptopyruvate. Mercaptopyruvate + Thioredoxin <=> Hydrogen sulfide + Pyruvate + Thioredoxin disulfide (R03105, EC 2.8.1.2). Catalysed by thiosulfate/3-mercaptopyruvate sulfurtransferase: SJ2017_2369.
- L-Cysteine <=> D-Cysteine (R00903, EC 5.1.1.10). Catalysed by amino-acid racemase: SJ2017_2314.
- 3-Sulfinylpyruvate <=> 3-Sulfino-L-alanine. 3-Sulfino-L-alanine + 2-Oxoglutarate <=> 3-Sulfinylpyruvate + L-Glutamate (R02619, EC 2.6.1.1). Catalysed by aspartate aminotransferase: SJ2017_2123.
- 3-Sulfino-L-alanine <=> Sulfur dioxide. 3-Sulfino-L-alanine <=> L-Alanine + Sulfur dioxide (R00863, EC 4.1.1.12). Catalysed by aspartate 4-decarboxylase: SJ2017_0934.
- L-Cysteine + [Enzyme]-cysteine <=> [Enzyme]-S-sulfanylcysteine. [Enzyme]-cysteine + L-Cysteine <=> [Enzyme]-S-sulfanylcysteine + L-Alanine (R07460, EC 2.8.1.7). Catalysed by cysteine desulfurase: SJ2017_0613, SJ2017_2584.
- Mercaptopyruvate <=> L-Cysteine. L-Cysteine + 2-Oxoglutarate <=> Mercaptopyruvate + Glutamate (R00896, EC 2.6.1.1). Catalysed by aspartate aminotransferase: SJ2017_2123.
- Methylglyoxal <=> Hydroxyacetone. Methylglyoxal + NADPH + H+ <=> Hydroxyacetone + NADP+ (R02528, EC 1.1.1.-). Catalysed by NADP-dependent alcohol dehydrogenase: SJ2017_2297.
- Phosphoenolpyruvate <=> Pyruvate. Nucleoside triphosphate + Pyruvate <=> NDP + Phosphoenolpyruvate (R02320, EC 2.7.1.40). Catalysed by pyruvate kinase: SJ2017_1965.
- Oxaloacetate <=> L-Aspartate. L-Aspartate + H2O + Oxygen <=> Oxaloacetate + Ammonia + Hydrogen peroxide (R00357, EC 1.4.3.16). Catalysed by L-aspartate oxidase: SJ2017_1228.
- Oxaloacetate <=> Pyruvate. Oxaloacetate + 2 Sodium cation <=> Pyruvate + CO2 + 2 Sodium cation (R12212, EC 7.2.4.2). Catalysed by oxaloacetate decarboxylase (Na+ extruding) subunit alpha: SJ2017_3091; oxaloacetate decarboxylase (Na+ extruding) subunit gamma: SJ2017_3092; carboxybiotin decarboxylase: SJ2017_3090.
- Glyoxylate <=> Glycolate. Glycolate + NAD+ <=> Glyoxylate + NADH + H+ (R00717, EC 1.1.1.29). Catalysed by glycerate dehydrogenase: SJ2017_1113.
- 2-Oxoglutarate <=> Succinyl-CoA. 2-Oxoglutarate + CoA + NAD+ <=> Succinyl-CoA + CO2 + NADH + H+ (R08549, EC 1.2.1.105). Catalysed by 2-oxoglutarate dehydrogenase E1 component: SJ2017_2432; dihydrolipoyl dehydrogenase: SJ2017_0416; 2-oxoglutarate dehydrogenase E2 component (dihydrolipoamide succinyltransferase): SJ2017_2431.
- D-Glutamate <=> D-Glutamine. D-Glutamine + H2O <=> D-Glutamate + Ammonia (R01579, EC 3.5.1.2). Catalysed by glutaminase: SJ2017_1310.
- L-Glutamine <=> D-Glutamine (R00579, EC 5.1.1.10). Catalysed by amino-acid racemase: SJ2017_2314.
- 2-Methylprop-2-enoyl-CoA <=> (S)-3-Hydroxyisobutyryl-CoA. 2-Methylprop-2-enoyl-CoA + H2O <=> (S)-3-Hydroxyisobutyryl-CoA (R04224, EC 4.2.1.17). Catalysed by 3-hydroxyacyl-CoA dehydrogenase / enoyl-CoA hydratase / 3-hydroxybutyryl-CoA epimerase: SJ2017_2774; 3-hydroxyacyl-CoA dehydrogenase / enoyl-CoA hydratase / 3-hydroxybutyryl-CoA epimerase / enoyl-CoA isomerase: SJ2017_0013.
- (S)-3-Hydroxyisobutyrate <=> (S)-Methylmalonate semialdehyde. (S)-3-Hydroxyisobutyrate + NAD+ <=> (S)-Methylmalonate semialdehyde + NADH + H+ (R05066, EC 1.1.1.31). Catalysed by 3-hydroxyisobutyrate dehydrogenase: SJ2017_1486.
- (S)-Methylmalonate semialdehyde <=> Propanoyl-CoA. (S)-Methylmalonate semialdehyde + CoA + NAD+ <=> Propanoyl-CoA + CO2 + NADH + H+ (R00935, EC 1.2.1.27). Catalysed by malonate-semialdehyde dehydrogenase (acetylating) / methylmalonate-semialdehyde dehydrogenase: SJ2017_1482.
- 2-Methylpropanoyl-CoA <=> [Dihydrolipoyllysine-residue (2-methylpropanoyl)transferase] S-(2-methylpropanoyl)dihydrolipoyllysine. 2-Methylpropanoyl-CoA + Enzyme N6-(dihydrolipoyl)lysine <=> CoA + [Dihydrolipoyllysine-residue (2-methylpropanoyl)transferase] S-(2-methylpropanoyl)dihydrolipoyllysine (R02662, EC 2.3.1.168). Catalysed by 2-oxoisovalerate dehydrogenase E2 component (dihydrolipoyl transacylase): SJ2017_2038.
- (9Z,12Z,15Z)-Octadecatrienoic acid <=> Phosphatidylcholine. Phosphatidylcholine + H2O <=> 1-Acyl-sn-glycero-3-phosphocholine + (9Z,12Z,15Z)-Octadecatrienoic acid (R07859, EC 3.1.1.4). Catalysed by phospholipase A1/A2: SJ2017_3411.
- (9Z,12Z,15Z)-Octadecatrienoic acid <=> Phosphatidylcholine. Phosphatidylcholine + H2O <=> 2-Acyl-sn-glycero-3-phosphocholine + (9Z,12Z,15Z)-Octadecatrienoic acid (R07860, EC 3.1.1.32). Catalysed by phospholipase A1/A2: SJ2017_3411.
- Phenylpyruvate <=> 2-Hydroxyphenylacetate. Phenylpyruvate + Oxygen <=> 2-Hydroxyphenylacetate + CO2 (R01372, EC 1.13.11.27). Catalysed by 4-hydroxyphenylpyruvate dioxygenase: SJ2017_2372.
- L-Phenylalanine <=> 2-Phenylacetamide. L-Phenylalanine + Oxygen <=> 2-Phenylacetamide + CO2 (R00698, EC 1.11.1.21). Catalysed by catalase-peroxidase: SJ2017_0883.
- L-Phenylalanine <=> L-Tyrosine. Tetrahydrobiopterin + L-Phenylalanine + Oxygen <=> Dihydrobiopterin + L-Tyrosine + H2O (R01795, EC 1.14.16.1). Catalysed by phenylalanine-4-hydroxylase: SJ2017_1468.
- Mandelonitrile <=> Prunasin. Prunasin + H2O <=> Mandelonitrile + D-Glucose (R02558, EC 3.2.1.21). Catalysed by beta-glucosidase: SJ2017_1445; beta-glucosidase: SJ2017_1455.
- Prunasin <=> Amygdalin. Prunasin + D-Glucose <=> Amygdalin + H2O (R02985, EC 3.2.1.21). Catalysed by beta-glucosidase: SJ2017_1445; beta-glucosidase: SJ2017_1455.
- Quercetin <=> Isoquercitrin. Isoquercitrin + H2O <=> Quercetin + beta-D-Glucose (R13065, EC 3.2.1.21). Catalysed by beta-glucosidase: SJ2017_1445; beta-glucosidase: SJ2017_1455.
- 4-Coumaryl alcohol <=> p-Hydroxyphenyl lignin (R04007, EC 1.11.1.21). Catalysed by catalase-peroxidase: SJ2017_0883.
- Coniferyl alcohol <=> Guaiacyl lignin (R02596, EC 1.11.1.21). Catalysed by catalase-peroxidase: SJ2017_0883.
- Sinapyl alcohol <=> Syringyl lignin (R03919, EC 1.11.1.21). Catalysed by catalase-peroxidase: SJ2017_0883.
- Itaconate <=> Itaconyl-CoA. ATP + Itaconate + CoA <=> ADP + Orthophosphate + Itaconyl-CoA (R02404, EC 6.2.1.5). Catalysed by succinyl-CoA synthetase alpha subunit: SJ2017_2429; succinyl-CoA synthetase beta subunit: SJ2017_2430.
- GTP <=> GMP. GTP + H2O <=> GMP + Diphosphate (R00426, EC 3.6.1.9). Catalysed by nucleoside triphosphate diphosphatase: SJ2017_3109.
- GTP <=> Guanosine 3'-diphosphate 5'-triphosphate. ATP + GTP <=> AMP + Guanosine 3'-diphosphate 5'-triphosphate (R00429, EC 2.7.6.5). Catalysed by GTP pyrophosphokinase: SJ2017_3110; GTP diphosphokinase / guanosine-3',5'-bis(diphosphate) 3'-diphosphatase: SJ2017_0344.
- Guanosine 3'-diphosphate 5'-triphosphate <=> Guanosine 3',5'-bis(diphosphate). Guanosine 3'-diphosphate 5'-triphosphate + H2O <=> Guanosine 3',5'-bis(diphosphate) + Orthophosphate (R03409, EC 3.6.1.11, 3.6.1.40). Catalysed by exopolyphosphatase / guanosine-5'-triphosphate,3'-diphosphate pyrophosphatase: SJ2017_1720, SJ2017_3753.
- Guanosine 3',5'-bis(diphosphate) <=> GDP. Guanosine 3',5'-bis(diphosphate) + H2O <=> GDP + Diphosphate (R00336, EC 3.1.7.2). Catalysed by GTP diphosphokinase / guanosine-3',5'-bis(diphosphate) 3'-diphosphatase: SJ2017_0344.
- GDP <=> GTP. GTP + Pyruvate <=> GDP + Phosphoenolpyruvate (R00430, EC 2.7.1.40). Catalysed by pyruvate kinase: SJ2017_1965.
- GTP <=> 3',5'-Cyclic GMP. GTP <=> 3',5'-Cyclic GMP + Diphosphate (R00434, EC 4.6.1.1). Catalysed by adenylate cyclase: SJ2017_1216, SJ2017_4137; adenylate cyclase, class 1: SJ2017_3790.
- GMP <=> Guanosine. ATP + Guanosine <=> ADP + GMP (R01228, EC 2.7.1.73). Catalysed by inosine kinase: SJ2017_2552.
- Guanine <=> GMP. GMP + Diphosphate <=> Guanine + 5-Phospho-alpha-D-ribose 1-diphosphate (R01229, EC 2.4.2.8). Catalysed by hypoxanthine phosphoribosyltransferase: SJ2017_3469.
- Xanthine <=> Xanthosine 5'-phosphate. Xanthosine 5'-phosphate + Diphosphate <=> Xanthine + 5-Phospho-alpha-D-ribose 1-diphosphate (R02142, EC 2.4.2.8). Catalysed by hypoxanthine phosphoribosyltransferase: SJ2017_3469.
- Xanthosine 5'-phosphate <=> Xanthosine. Xanthosine 5'-phosphate + H2O <=> Xanthosine + Orthophosphate (R02719, EC 3.1.3.5). Catalysed by 5'-nucleotidase: SJ2017_3037; 5'-nucleotidase: SJ2017_2509; 5'/3'-nucleotidase: SJ2017_3102; 5'-nucleotidase / UDP-sugar diphosphatase: SJ2017_2349, SJ2017_2351.
- Xanthosine <=> Xanthine. Xanthosine + Orthophosphate <=> Xanthine + alpha-D-Ribose 1-phosphate (R02297, EC 2.4.2.1). Catalysed by purine-nucleoside phosphorylase: SJ2017_3148, SJ2017_4171; purine/pyrimidine-nucleoside phosphorylase: SJ2017_0252.
- dGTP <=> dGMP. dGTP + H2O <=> dGMP + Diphosphate (R01855, EC 3.6.1.-). Catalysed by XTP/dITP diphosphohydrolase: SJ2017_1315.
- dGTP <=> Deoxyguanosine. dGTP + H2O <=> Deoxyguanosine + Triphosphate (R01856, EC 3.1.5.1). Catalysed by dGTPase: SJ2017_1976.
- Deoxyguanosine <=> dGMP. dGMP + H2O <=> Deoxyguanosine + Orthophosphate (R01968, EC 3.1.3.5, 3.1.3.89). Catalysed by 5'-nucleotidase: SJ2017_3037; 5'-nucleotidase: SJ2017_2509; 5'/3'-nucleotidase: SJ2017_3102; 5'-deoxynucleotidase: SJ2017_1977; 5'-nucleotidase / UDP-sugar diphosphatase: SJ2017_2349, SJ2017_2351.
- Deoxyguanosine <=> Guanine. Deoxyguanosine + Orthophosphate <=> Guanine + 2-Deoxy-D-ribose 1-phosphate (R01969, EC 2.4.2.1). Catalysed by purine-nucleoside phosphorylase: SJ2017_3148, SJ2017_4171.
- GTP <=> dGTP. GTP + Formate <=> dGTP + CO2 + H2O (R11633, EC 1.1.98.6). Catalysed by ribonucleoside-triphosphate reductase (formate): SJ2017_2598.
- Dihydrofolate <=> Folate. Dihydrofolate + NAD+ <=> Folate + NADH + H+ (R02235, EC 1.5.1.3). Catalysed by dihydrofolate reductase: SJ2017_1099.
- Folate <=> Tetrahydrofolate. Tetrahydrofolate + 2 NAD+ <=> Folate + 2 NADH + 2 H+ (R00937, EC 1.5.1.3). Catalysed by dihydrofolate reductase: SJ2017_1099.
- Tetrahydrofolate <=> 10-Formyltetrahydrofolate. 10-Formyltetrahydrofolate + H2O <=> Formate + Tetrahydrofolate (R00944, EC 3.5.1.10). Catalysed by formyltetrahydrofolate deformylase: SJ2017_1397.
- Folinic acid <=> 5,10-Methenyltetrahydrofolate. ATP + Folinic acid + H+ <=> ADP + Orthophosphate + 5,10-Methenyltetrahydrofolate (R02301, EC 6.3.3.2). Catalysed by 5-formyltetrahydrofolate cyclo-ligase: SJ2017_0789.
- Tetrahydrofolate <=> 10-Formyltetrahydrofolate. L-Methionyl-tRNA + 10-Formyltetrahydrofolate <=> Tetrahydrofolate + N-Formylmethionyl-tRNA (R03940, EC 2.1.2.9). Catalysed by methionyl-tRNA formyltransferase: SJ2017_0025.
- Tetrahydrofolate <=> 5,10-Methenyltetrahydrofolate. 5'-Phosphoribosylglycinamide + 5,10-Methenyltetrahydrofolate + H2O <=> 5'-Phosphoribosyl-N-formylglycinamide + Tetrahydrofolate (R04326, EC 2.1.2.2). Catalysed by phosphoribosylglycinamide formyltransferase 1: SJ2017_1657.
- Folate <=> Tetrahydrofolate. Tetrahydrofolate + 2 NADP+ <=> Folate + 2 NADPH + 2 H+ (R00940, EC 1.5.1.3). Catalysed by dihydrofolate reductase: SJ2017_1099.
- Dihydrofolate <=> Folate. Dihydrofolate + NADP+ <=> Folate + NADPH + H+ (R02236, EC 1.5.1.3). Catalysed by dihydrofolate reductase: SJ2017_1099.
- L-Methionine <=> Methanethiol. O-Acetyl-L-homoserine + Methanethiol <=> L-Methionine + Acetate (R00651, EC 2.5.1.49). Catalysed by O-acetylhomoserine (thiol)-lyase: SJ2017_0788.
- Hydrogen sulfide <=> Thiosulfate. Thiosulfate + Menaquinol <=> Sulfite + Hydrogen sulfide + Menaquinone (R10149, EC 1.8.5.5). Catalysed by thiosulfate reductase / polysulfide reductase chain A: SJ2017_3760.
- Thiosulfate <=> Sulfite. Thiosulfate + Cyanide ion <=> Sulfite + Thiocyanate (R01931, EC 2.8.1.1). Catalysed by thiosulfate/3-mercaptopyruvate sulfurtransferase: SJ2017_2369; thiosulfate sulfurtransferase: SJ2017_0052; thiosulfate sulfurtransferase: SJ2017_0315, SJ2017_2789.
- P1,P4-Bis(5'-adenosyl)tetraphosphate <=> ADP. P1,P4-Bis(5'-adenosyl)tetraphosphate + H2O <=> 2 ADP (R00125, EC 3.6.1.41). Catalysed by bis(5'-nucleosyl)-tetraphosphatase (symmetrical): SJ2017_1102.
- AMP <=> Adenine. AMP + H2O <=> Adenine + D-Ribose 5-phosphate (R00182, EC 3.2.2.4). Catalysed by pyrimidine/purine-5'-nucleotide nucleosidase: SJ2017_2879.
- Adenosine <=> Adenine. Adenosine + Orthophosphate <=> Adenine + alpha-D-Ribose 1-phosphate (R01561, EC 2.4.2.1). Catalysed by purine-nucleoside phosphorylase: SJ2017_3148, SJ2017_4171; purine-nucleoside/S-methyl-5'-thioadenosine phosphorylase / adenosine deaminase: SJ2017_3349; purine/pyrimidine-nucleoside phosphorylase: SJ2017_0252.
- AMP <=> Adenine. AMP + Diphosphate <=> Adenine + 5-Phospho-alpha-D-ribose 1-diphosphate (R00190, EC 2.4.2.7). Catalysed by adenine phosphoribosyltransferase: SJ2017_2566.
- ATP <=> AMP. ATP + H2O <=> AMP + Diphosphate (R00087, EC 3.6.1.9). Catalysed by nucleoside triphosphate diphosphatase: SJ2017_3109.
- ATP <=> 3',5'-Cyclic AMP. ATP <=> 3',5'-Cyclic AMP + Diphosphate (R00089, EC 4.6.1.1). Catalysed by adenylate cyclase: SJ2017_1216, SJ2017_4137; adenylate cyclase, class 1: SJ2017_3790.
- 3',5'-Cyclic AMP <=> AMP. 3',5'-Cyclic AMP + H2O <=> AMP (R00191, EC 3.1.4.53). Catalysed by 3',5'-cyclic-AMP phosphodiesterase: SJ2017_3588.
- dATP <=> dADP. dATP + Pyruvate <=> dADP + Phosphoenolpyruvate (R01138, EC 2.7.1.40). Catalysed by pyruvate kinase: SJ2017_1965.
- dADP <=> dAMP. ATP + dAMP <=> ADP + dADP (R01547, EC 2.7.4.3). Catalysed by adenylate kinase: SJ2017_2553.
- dAMP <=> Deoxyadenosine. dAMP + H2O <=> Deoxyadenosine + Orthophosphate (R02088, EC 3.1.3.5, 3.1.3.89). Catalysed by 5'-nucleotidase: SJ2017_3037; 5'-nucleotidase: SJ2017_2509; 5'/3'-nucleotidase: SJ2017_3102; 5'-deoxynucleotidase: SJ2017_1977; 5'-nucleotidase / UDP-sugar diphosphatase: SJ2017_2349, SJ2017_2351.
- Deoxyadenosine <=> Deoxyinosine. Deoxyadenosine + H2O <=> Deoxyinosine + Ammonia (R02556, EC 3.5.4.4). Catalysed by adenosine deaminase: SJ2017_0042.
- Deoxyadenosine <=> Adenine. Deoxyadenosine + Orthophosphate <=> Adenine + 2-Deoxy-D-ribose 1-phosphate (R02557, EC 2.4.2.1). Catalysed by purine-nucleoside phosphorylase: SJ2017_3148, SJ2017_4171.
- ATP <=> dATP. ATP + Formate <=> dATP + CO2 + H2O (R11634, EC 1.1.98.6). Catalysed by ribonucleoside-triphosphate reductase (formate): SJ2017_2598.
- Dimethyl sulfide <=> Dimethyl sulfoxide. Dimethyl sulfide + Menaquinone + H2O <=> Dimethyl sulfoxide + Menaquinol (R09501, EC 1.8.5.3). Catalysed by anaerobic dimethyl sulfoxide reductase subunit A: SJ2017_0162; anaerobic dimethyl sulfoxide reductase subunit B: SJ2017_0161.
- L-Methionine <=> Methanethiol. L-Methionine + H2O <=> Methanethiol + Ammonia + 2-Oxobutanoate (R00654, EC 4.4.1.11). Catalysed by methionine-gamma-lyase: SJ2017_1521.
- L-Methionine <=> L-Methionine S-oxide. L-Methionine + Thioredoxin disulfide + H2O <=> L-Methionine S-oxide + Thioredoxin (R02025, EC 1.8.4.14). Catalysed by L-methionine (R)-S-oxide reductase: SJ2017_1796.
- Cob(I)yrinate a,c diamide <=> Adenosyl cobyrinate a,c diamide. Cob(I)yrinate a,c diamide + ATP <=> Adenosyl cobyrinate a,c diamide + Triphosphate (R05220, EC 2.5.1.17). Catalysed by cob(I)alamin adenosyltransferase: SJ2017_3250.
- 1-(5'-Phosphoribosyl)-5-amino-4-imidazolecarboxamide <=> 5-Amino-4-imidazolecarboxyamide. 1-(5'-Phosphoribosyl)-5-amino-4-imidazolecarboxamide + Diphosphate <=> 5-Amino-4-imidazolecarboxyamide + 5-Phospho-alpha-D-ribose 1-diphosphate (R04378, EC 2.4.2.7). Catalysed by adenine phosphoribosyltransferase: SJ2017_2566.
- IMP <=> Inosine. ATP + Inosine <=> ADP + IMP (R01131, EC 2.7.1.73). Catalysed by inosine kinase: SJ2017_2552.
